# Cardiolipin Biosynthesis CL(a-13:0/i-19:0/i-13:0/i-22:0)[rac] (SMP0467880)

Organism: Homo sapiens
Category: Metabolite Pathway / Metabolic

## Description
Cardiolipin (CL) is an important component of the inner mitochondrial membrane where it constitutes about 20% of the total lipid composition. It is essential for the optimal function of numerous enzymes that are involved in mitochondrial energy metabolism (Wikipedia). Cardiolipin biosynthesis occurs mainly in the mitochondria, but there also exists an alternative synthesis route for CDP-diacylglycerol that takes place in the endoplasmic reticulum. This second route may supplement this pathway. All membrane-localized enzymes are coloured dark green in the image. First, dihydroxyacetone phosphate (or glycerone phosphate) from glycolysis is used by the cytosolic enzyme glycerol-3-phosphate dehydrogenase [NAD(+)] to synthesize sn-glycerol 3-phosphate. Second, the mitochondrial outer membrane enzyme glycerol-3-phosphate acyltransferase esterifies an acyl-group to the sn-1 position of sn-glycerol 3-phosphate to form 1-acyl-sn-glycerol 3-phosphate (lysophosphatidic acid or LPA). Third, the enzyme 1-acyl-sn-glycerol-3-phosphate acyltransferase converts LPA into phosphatidic acid (PA or 1,2-diacyl-sn-glycerol 3-phosphate) by esterifying an acyl-group to the sn-2 position of the glycerol backbone. PA is then transferred to the inner mitochondrial membrane to continue cardiolipin synthesis. Fourth, magnesium-dependent phosphatidate cytidylyltransferase catalyzes the conversion of PA into CDP-diacylglycerol. Fifth, CDP-diacylglycerol--glycerol-3-phosphate 3-phosphatidyltransferase synthesizes phosphatidylglycerophosphate (PGP). Sixth, phosphatidylglycerophosphatase and protein-tyrosine phosphatase dephosphorylates PGP to form phosphatidylglycerol (PG). Last, cardiolipin synthase catalyzes the synthesis of cardiolipin by transferring a phosphatidyl group from a second CDP-diacylglycerol to PG. It requires a divalent metal cation cofactor.

## References
PMID 16678169, PMID 21173190, PMID 22409430, PMID 16460752, PMID 24549054, PMID 7772607, PMID 14702039, PMID 17974005